KBase model GCF_000196315.1: Lysine degradation
Organism: Croceibacter atlanticus HTCC2559
3 reactions and 5 genes.
The model file names no subsystems; reactions are grouped by the subsystem or pathway that their identifiers have in BiGG, VMH, KEGG or MetaCyc, so a group may be only a fragment of its pathway.

1. 6-Amino-2-oxohexanoate cyclation
   2-Oxo-6-aminocaproate → H2O + H+ + delta1-Piperideine-2-carboxylate  (cytosol)

2. Butanoyl-CoA:(acceptor) 2,3-oxidoreductase, EC 1.3.1.44, 1.3.8.1
   NADH + H+ + Crotonyl-CoA → NAD + Butyryl-CoA  (cytosol)
   Genes: CA2559_RS06185 and CA2559_RS06625 and CA2559_RS00110

3. N6-(L-1,3-Dicarboxypropyl)-L-lysine:NAD+ oxidoreductase, EC 1.5.1.9
   H2O + NAD + Saccharopine ⇌ NADH + L-Glutamate + H+ + 2-Aminoadipate 6-semialdehyde  (cytosol)
   Genes: CA2559_RS01685 and CA2559_RS00235

Genes: CA2559_RS06185, CA2559_RS06625, CA2559_RS00110, CA2559_RS01685, CA2559_RS00235